Pyruvate metabolism in Escherichia coli O26 H11 str CVM10021
Subsystem of AGORA2 Escherichia coli O26 H11 str CVM10021, a genome-scale metabolic model of Escherichia coli O26 H11 str CVM10021, version 2.01. It holds 24 reactions and 36 genes.

reaction | equation | compartment | EC | gene rule | PMID
ACALD: acetaldehyde dehydrogenase (acetylating) | Acetaldehyde + CoA + NAD+ <-> Acetyl-CoA + H+ + NADH | cytosol | 1.2.1.10 | BC55_RS02500 | -
ACCOACL: Acetyl-CoA:carbon-dioxide ligase (ADP-forming) | Acetyl-CoA + Carboxybiotin-carboxyl-carrier protein -> Holocarboxylase (biotin covalent bound to Lys residue of apoC) + Malonyl-CoA | cytosol | 6.4.1.2 | BC55_RS23705 and BC55_RS08110 | -
POR4: Pyruvate-flavodoxin oxidoreductase (EC 1.2.7.-) | Acetyl-CoA + CO2 + Reduced ferredoxin <-> CoA + Oxidized ferredoxin + H+ + Pyruvate | cytosol | 1.2.7.1 | BC55_RS17210 | -
LDH_D: D-Lactate Dehydrogenase | D-lactate + NAD+ <-> H+ + NADH + Pyruvate | cytosol | 1.1.1.28 | BC55_RS02270 or BC55_RS17225 | -
PFL: pyruvate formate lyase | CoA + Pyruvate -> Acetyl-CoA + Formate | cytosol | 2.3.1.54 | (BC55_RS03365 or BC55_RS04620 or BC55_RS03765 or BC55_RS18535) or (BC55_RS04625 or BC55_RS03760 or BC55_RS03370) | -
PTAr: phosphotransacetylase | Acetyl-CoA + phosphate <-> Acetyl phosphate + CoA | cytosol | 2.3.1.8 | BC55_RS08015 | -
ACKr: acetate kinase | Acetate + ATP <-> Acetyl phosphate + ADP | cytosol | 2.7.2.1 | BC55_RS18540 or BC55_RS08010 | -
ACYP_2: acylphosphatase (2) | Acetyl phosphate + H2O -> Acetate + H+ + phosphate | cytosol | 3.6.1.7 | BC55_RS12510 | -
FHL: Formate-hydrogen lyase | Formate + H+ -> CO2 + Hydrogen | cytosol | 1.2.1.2, 1.12.1.2 | - | -
POX: pyruvate oxidase | H2O + Pyruvate + Ubiquinone-8 -> Acetate + CO2 + Ubiquinol-8 | cytosol | 1.2.2.2 | BC55_RS03605 | -
AKGS: 2-Oxogluterate synthase | CO2 + NADH + Succinyl-CoA -> 2-Oxoglutarate + CoA + NAD+ | cytosol | 1.2.4.2, 1.8.1.4, 2.3.1.61 | BC55_RS07630 or BC55_RS07625 | -
ALCD19: alcohol dehydrogenase (glycerol) | D-Glyceraldehyde + H+ + NADH <-> Glycerol + NAD+ | cytosol | 1.1.1.1 | BC55_RS17065 or BC55_RS03155 or BC55_RS02500 or BC55_RS08635 or BC55_RS22780 | -
LCADi: Lactaldehyde Dehydrogenase | H2O + (S)-lactaldehyde + NAD+ -> 2 H+ + L-lactate + NADH | cytosol | 1.2.1.22 | BC55_RS17060 or BC55_RS12670 or BC55_RS17375 | -
L_LACD: L-Lactate dehydrogenase, irreversible | 2 Ferricytochrome c + L-lactate -> 2 Ferrocytochrome C + 2 H+ + Pyruvate | cytosol | - | BC55_RS20305 | -
L_LACD2: L-Lactate dehydrogenase (ubiquinone) | L-lactate + Ubiquinone-8 -> Pyruvate + Ubiquinol-8 | cytosol | 1.1.2.3 | BC55_RS20305 | -
L_LACD3: L-Lactate dehydrogenase (menaquinone) | L-lactate + Menaquinone 8 -> Menaquinol 8 + Pyruvate | cytosol | 1.1.2.3 | BC55_RS20305 | -
ME2: Malic Enzyme (NADP) | L-malate + NADP+ -> CO2 + NADPH + Pyruvate | cytosol | 1.1.1.40 | BC55_RS25250 | -
PPCr: phosphoenolpyruvate carboxylase, reversible | H+ + Oxaloacetate + phosphate <-> CO2 + H2O + Phosphoenolpyruvate | cytosol | 4.1.1.31 | BC55_RS04645 | -
DHAPT: Dihydroxyacetone phosphotransferase | glycerone + Phosphoenolpyruvate -> Dihydroxyacetone phosphate + Pyruvate | cytosol | 2.7.1.121 | BC55_RS05940 or BC55_RS05940 or BC55_RS05940 or BC55_RS05945 or BC55_RS05940 or BC55_RS05950 | -
MGSA: Methylglyoxal Synthase | Dihydroxyacetone phosphate -> methylglyoxal + phosphate | cytosol | 4.2.3.3 | BC55_RS12485 | -
LGTHL: Lactoylglutathione Lyase | Reduced glutathione + methylglyoxal -> (R)-S-lactoylglutathionate(1-) | cytosol | 4.4.1.5 | BC55_RS05150 | -
GLYOX: Hydroxyacylglutathione Hydrolase | H2O + (R)-S-lactoylglutathionate(1-) -> Reduced glutathione + H+ + D-lactate | cytosol | 3.1.2.6 | BC55_RS03320 | -
D_LACD: D-Lactate dehydrogenase irreversible | 2 Ferricytochrome c + D-lactate -> 2 Ferrocytochrome C + 2 H+ + Pyruvate | cytosol | 1.1.2.4, 1.1.2.5 | BC55_RS02270 or BC55_RS17225 | -
LDH_D2: D-lactate dehydrogenase | D-lactate + Ubiquinone-8 -> Pyruvate + Ubiquinol-8 | cytosol | 1.1.2.4 | BC55_RS02270 or BC55_RS17225 | -